2702.171 (emmamglass/Gardnerella_Pangenome): genome-scale metabolic model of Gardnerella vaginalis
File 2702.171.sbml in the GitHub repository emmamglass/Gardnerella_Pangenome.

The model has 723 reactions, 783 metabolites and 444 genes. Metabolites by compartment: cytosol 740, extracellular 43.
The model file names no subsystems; reactions are grouped by the subsystem or pathway that their identifiers have in BiGG, VMH, KEGG or MetaCyc, so a group may be only a fragment of its pathway.

Subsystems (reactions, genes):
- Reactions with no subsystem: 98, 57
- Purine metabolism: 70, 67
- Exchange and demand reactions: 44, 0
- Transport: 42, 0
- Pyrimidine metabolism: 38, 48
- Fatty acid biosynthesis: 36, 6
- Aminoacyl-tRNA biosynthesis: 19, 23
- Cysteine and methionine metabolism: 18, 16
- Glycolysis / Gluconeogenesis: 17, 23
- Starch and sucrose metabolism: 15, 19
- One carbon pool by folate: 14, 9
- Arginine and proline metabolism: 14, 11
- Folate biosynthesis: 14, 9
- Phenylalanine, tyrosine and tryptophan biosynthesis: 14, 14
- Pentose phosphate pathway: 13, 17
- Nicotinate and nicotinamide metabolism: 12, 11
- Glycine, serine and threonine metabolism: 11, 12
- Alanine, aspartate and glutamate metabolism: 11, 15
- Porphyrin and chlorophyll metabolism: 10, 11
- Terpenoid backbone biosynthesis: 10, 8
- Amino sugar and nucleotide sugar metabolism: 9, 7
- Pantothenate and CoA biosynthesis: 8, 6
- Phenylalanine metabolism: 8, 12
- Thiamine metabolism: 8, 6
- Glycerophospholipid metabolism: 8, 7
- Peptidoglycan biosynthesis: 7, 11
- Selenocompound metabolism: 6, 15
- Drug metabolism - other enzymes: 6, 5
- Fructose and mannose metabolism: 5, 5
- Glycerolipid metabolism: 5, 8
- Vitamin B6 metabolism: 5, 4
- Tyrosine metabolism: 5, 4
- Propanoate metabolism: 4, 4
- Lysine biosynthesis: 4, 7
- Galactose metabolism: 4, 6
- Limonene and pinene degradation: 4, 1
- Riboflavin metabolism: 4, 3
- Pyruvate metabolism: 4, 4
- Valine, leucine and isoleucine biosynthesis: 4, 3
- Valine, leucine and isoleucine degradation: 4, 3
- Citrate cycle (TCA cycle): 3, 4
- Carbon fixation in photosynthetic organisms: 3, 4
- Streptomycin biosynthesis: 3, 3
- Methane metabolism: 3, 3
- D-Glutamine and D-glutamate metabolism: 3, 3
- Aminobenzoate degradation: 3, 3
- Inositol phosphate metabolism: 3, 1
- D-Alanine metabolism: 2, 4
- Butanoate metabolism: 2, 2
- Taurine and hypotaurine metabolism: 2, 2
- Ubiquinone and other terpenoid-quinone biosynthesis: 2, 3
- Histidine metabolism: 2, 1
- Cyanoamino acid metabolism: 2, 2
- Pentose and glucuronate interconversions: 2, 2
- Glyoxylate and dicarboxylate metabolism: 2, 3
- Tryptophan metabolism: 2, 3
- Biotin metabolism: 2, 2
- Nitrogen metabolism: 2, 5
- Chloroalkane and chloroalkene degradation: 2, 3
- molybdenum cofactor biosynthesis: 2, 3
- Naphthalene degradation: 2, 1
- Fatty Acid Degradation: 2, 2
- Glutathione metabolism: 2, 1
- Zeatin biosynthesis: 1, 1
- Ascorbate and aldarate metabolism: 1, 4
- Biosynthesis of ansamycins: 1, 2
- superpathway of seleno-compound metabolism: 1, 2
- Glycosphingolipid biosynthesis - ganglio series: 1, 1
- ribose phosphorylation: 1, 1
- Caprolactam degradation: 1, 1
- Phenylpropanoid biosynthesis: 1, 2
- glycerol degradation V: 1, 1
- Sulfur metabolism: 1, 1
- Styrene degradation: 1, 2
- Sphingolipid metabolism: 1, 1
- Steroid hormone biosynthesis: 1, 1
- N-Glycan biosynthesis: 1, 2
- Penicillin and cephalosporin biosynthesis: 1, 1
- Nitrotoluene degradation: 1, 1
- Fatty acid elongation: 1, 1
- Butirosin and neomycin biosynthesis: 1, 1
- cyanate degradation: 1, 1
- enterobacterial common antigen biosynthesis: 1, 1
- Synthesis and degradation of ketone bodies: 1, 1
- Chlorocyclohexane and chlorobenzene degradation: 1, 1
- assimilatory sulfate reduction II: 1, 0
- superpathway of chorismate metabolism: 1, 0
- sulfide oxidation IV (metazoa): 1, 0
- hydrogen sulfide biosynthesis I: 1, 0
- superpathway of phospholipid biosynthesis I (bacteria): 1, 0
- Steroid biosynthesis: 1, 0
- lovastatin biosynthesis: 1, 0
- L-methionine biosynthesis I: 1, 0
- superpathway of coenzyme A biosynthesis III (mammals): 1, 0
- sulfur oxidation II (Fe+3-dependent): 1, 0
- oleate biosynthesis III (cyanobacteria): 1, 0
- superpathway of indole-3-acetate conjugate biosynthesis: 1, 0
- archaetidylserine and archaetidylethanolamine biosynthesis: 1, 0
- hydrogen sulfide biosynthesis II (mammalian): 1, 0
- hydrogen production I: 1, 0
- nitrite-dependent anaerobic methane oxidation: 1, 0

Biomass reaction Biomass Reaction: 0.4 Protein biosynthesis + 0.15 RNA transcription + 0.05 DNA replication + 0.05 Lipid + 0.2 Cofactor Pool + 20 H2O + 20 ATP => Biomass + 20 ADP + 20 Phosphate